1,4-dichlorobenzene degradation in an organism or community that the file does not name
Subsystem of MAGs_co_9042 (ParkinsonLab/ChickenGIT_modeling), a genome-scale metabolic model of an organism or community that the file does not name. It holds 3 reactions and 1 gene.

reaction | equation | compartment | EC | gene rule | PMID
rxn02141_c0: 3-oxoadipate:NAD+ oxidoreductase | H+ + NADH + Maleylacetate -> NAD + 3-Oxoadipate | cytosol | 1.3.1.32 | MAGs_co_9042_fna4_60698_59274 | -
rxn02142_c0: 3-oxoadipate:NADP+ oxidoreductase | H+ + NADPH + Maleylacetate -> NADP + 3-Oxoadipate | cytosol | 1.3.1.32 | MAGs_co_9042_fna4_60698_59274 | -
rxn16086_c0: maleylacetate reductase | H+ + NADH + 5-Methylmaleylacetate -> NAD + 2-Methyl-3-oxoadipate | cytosol | 1.3.1.32 | MAGs_co_9042_fna4_60698_59274 | -